Histidine metabolism in Saccharothrix espanaensis (strain ATCC 51144 / DSM 44229 / JCM 9112 / NBRC 15066 / NRRL 15764)
Subsystem of Path2Models BMID000000142616, a genome-scale metabolic model of Saccharothrix espanaensis (strain ATCC 51144 / DSM 44229 / JCM 9112 / NBRC 15066 / NRRL 15764). It holds 14 reactions and 21 genes.
The model assigns no subsystems; reactions are grouped by the KEGG pathway of their KEGG reaction, so a group may be only a fragment of its pathway. Arrows are two-way because the pipeline did not curate directions.

1. 4-imidazolone-5-propanoate amidohydrolase (MNXR55662_i), EC 3.5.2.7
   H(+) + H2O + 4-Imidazolone-5-propanoate <-> H(+) + N-formimidoyl-L-glutamate(1-)  (intracellular)
   Genes: BN6_75360

2. 4,5-Dihydro-4-oxo-5-imidazolepropanoate hydro-lyase (MNXR56038_i), EC 4.2.1.49
   H(+) + 4-Imidazolone-5-propanoate <-> H(+) + H2O + trans-urocanate  (intracellular)
   Genes: BN6_75390

3. L-histidine ammonia-lyase (urocanate-forming) (MNXR2963_i), EC 4.3.1.3
   NH4(+) + trans-urocanate <-> L-histidine zwitterion  (intracellular)
   Genes: BN6_22470 or BN6_51160 or BN6_56620 or BN6_58690 or BN6_75400

4. L-histidine carboxy-lyase (histamine-forming) (MNXR2964_i), EC 4.1.1.22, 4.1.1.28
   H(+) + L-histidine zwitterion <-> CO(2) + histaminium  (intracellular)
   Genes: BN6_39910

5. L-histidinal:NAD+ oxidoreductase (MNXR59227_i), EC 1.1.1.23
   H2O + L-histidinal + NAD(+) <-> 2 H(+) + NADH(2-) + L-histidine zwitterion  (intracellular)
   Genes: BN6_68620

6. L-Histidinol:NAD+ oxidoreductase (MNXR58251_i), EC 1.1.1.23
   H(+) + NADH(2-) + L-histidinal <-> L-histidinol(1+) + NAD(+)  (intracellular)
   Genes: BN6_68620

7. L-Histidinol-phosphate phosphohydrolase (MNXR2969_i), EC 3.1.3.15
   L-histidinol(1+) + phosphate <-> L-histidinol phosphate(1-) + H2O  (intracellular)
   Genes: BN6_76620

8. 5-Amino-2-oxopentanoate:2-oxoglutarate aminotransferase (MNXR31722_i), EC 2.6.1.9
   3-(imidazol-4-yl)-2-oxopropyl phosphate(2-) + L-glutamate <-> L-histidinol phosphate(1-) + 2-oxoglutarate  (intracellular)
   Genes: BN6_01860 or BN6_09630 or BN6_68610

9. N-Methylhistamine:oxygen oxidoreductase (deaminating) (copper-containing) (MNXR3522_i), EC 1.4.3.4
   H2O + N(tele)-methylhistaminium + dioxygen <-> NH4(+) + hydrogen peroxide + 1-methylimidazole-4-acetaldehyde  (intracellular)
   Genes: BN6_47800 or BN6_59250

10. 1-(5-phospho-D-ribosyl)-ATP:diphosphate phospho-alpha-D-ribosyl-transferase (MNXR55088_i), EC 2.4.2.17
   ATP + 5-phosphoribosyl diphosphate <-> diphosphate(3-) + 1-(5-phospho-D-ribosyl)-ATP  (intracellular)
   Genes: BN6_33990

11. Phosphoribosyl-ATP pyrophosphohydrolase (MNXR4426_i), EC 3.6.1.31
   H(+) + diphosphate(3-) + 1-(5-phosphoribosyl)-5'-AMP <-> 1-(5-phospho-D-ribosyl)-ATP + H2O  (intracellular)
   Genes: BN6_31600

12. D-erythro-1-(Imidazol-4-yl)glycerol 3-phosphate hydro-lyase (MNXR3090_i), EC 4.2.1.19
   3-(imidazol-4-yl)-2-oxopropyl phosphate(2-) + H2O <-> D-erythro-1-(imidazol-4-yl)glycerol 3-phosphate(2-)  (intracellular)
   Genes: BN6_68600

13. R04558 (MNXR31741_i), EC 2.4.2.-, 4.1.3.-
   H(+) + D-erythro-1-(imidazol-4-yl)glycerol 3-phosphate(2-) + 5-amino-1-(5-phospho-D-ribosyl)imidazole-4-carboxamide(2-) + L-glutamate <-> 5-[(5-phospho-1-deoxy-D-ribulos-1-ylimino)methylamino]-1-(5-phospho-D-ribosyl)imidazole-4-carboxamide + L-glutamine zwitterion  (intracellular)
   Genes: BN6_68480 or BN6_68540

14. N-(5'-Phospho-D-ribosylformimino)-5-amino-1- (5''-phospho-D-ribosyl)-4-imidazolecarboxamide ketol-isomerase (MNXR4439_i), EC 5.3.1.16
   1-(5-phospho-D-ribosyl)-5-[(5-phospho-D-ribosylamino)methylideneamino]imidazole-4-carboxamide(4-) <-> 5-[(5-phospho-1-deoxy-D-ribulos-1-ylimino)methylamino]-1-(5-phospho-D-ribosyl)imidazole-4-carboxamide  (intracellular)
   Genes: BN6_68530

Genes: BN6_75360, BN6_75390, BN6_22470, BN6_51160, BN6_56620, BN6_58690, BN6_75400, BN6_39910, BN6_47800, BN6_59250, BN6_33990, BN6_68620, BN6_76620, BN6_01860, BN6_09630, BN6_68610, BN6_68600, BN6_68530, BN6_31600, BN6_68480, BN6_68540